YL45 (AGStecher/OMM12-Resource): glutathione-mediated detoxification I
Organism: Turicimonas muris
7 reactions and 1 gene.

1. L-Cysteine hydrogen-sulfide-lyase (deaminating; pyruvate-forming) (rxn00566_c0), EC 4.4.1.13, 4.4.1.6, 4.4.1.8
   H2O + L-Cysteine -> H+ + Pyruvate + NH3 + H2S  (cytosol)
   Genes: QQQ95753_1

2. L-Cystine L-Cysteine-lyase (deaminating) (rxn01735_c0), EC 4.4.1.13, 4.4.1.6, 4.4.1.8
   H2O + L-Cystine <-> Pyruvate + NH3 + Thiocysteine  (cytosol)
   Genes: QQQ95753_1

3. Cystathionine L-homocysteine-lyase (deaminating) (rxn00950_c0), EC 4.4.1.13, 4.4.1.6, 4.4.1.8
   H2O + Cystathionine -> Pyruvate + NH3 + Homocysteine  (cytosol)
   Genes: QQQ95753_1

4. Selenocystathionine L-homocysteine-lyase (deaminating) (rxn03379_c0), EC 4.4.1.13, 4.4.1.6, 4.4.1.8
   H2O + Selenocystathionine -> Pyruvate + NH3 + Selenohomocysteine  (cytosol)
   Genes: QQQ95753_1

5. S-Alkyl-L-cysteine alkylthiol-lyase (deaminating) (rxn06282_c0), EC 4.4.1.13, 4.4.1.6, 4.4.1.8
   H2O + H+ + S-Alkyl-L-cysteine -> Pyruvate + NH3 + Alkyl thiol  (cytosol)
   Genes: QQQ95753_1

6. RS-CH2-CH(NH3+)COO- thiol-lyase (deaminating) (rxn06404_c0), EC 4.4.1.13, 4.4.1.6, 4.4.1.8
   H2O + H+ + S-Aryl-L-cysteine -> Pyruvate + NH3 + RSH  (cytosol)
   Genes: QQQ95753_1

7. L-cystathionine L-homocysteine-lyase (deaminating; pyruvate-forming) (rxn15166_c0), EC 4.4.1.13, 4.4.1.6, 4.4.1.8
   H2O + (2R)-2-azaniumyl-4-{[(2R)-2-azaniumyl-2-carboxylatoethyl]sulfanyl}butanoate -> Pyruvate + NH3 + Homocysteine  (cytosol)
   Genes: QQQ95753_1